One subsystem of AGORA2 Escherichia coli KTE180, a genome-scale metabolic model of Escherichia coli KTE180, version 2.01: 5 reactions and 4 genes.

- Apigenin 7-O-beta-D-glucoside + UDP-apiose <-> Apigenin 7-O-[beta-D-apiosyl-(1->2)-beta-D-glucoside] + H+ + UDP in the cytosol. UDP-apiose:apigenin 7-O-beta-D-glucoside 2-O-beta-D-apiofuranosyltransferase, encoded by WKY_RS21930.
- L-arabinose + ATP <-> ADP + beta-L-Arabinose 1-phosphate in the cytosol. ATP:L-arabinose 1-phosphotransferase, encoded by WP_000144110.1 or WKY_RS03690.
- H2O + Melibiose -> D-Galactose + D-glucose in the cytosol. a-galactosidase (melibiose) (EC 3.2.1.22), encoded by WKY_RS02450.
- H2O + Stachyose <-> D-Galactose + Raffinose in the cytosol. a-galactosidase (stachyose) (EC 3.2.1.22), encoded by WKY_RS02450.
- H2O + Raffinose -> D-Galactose + Sucrose in the cytosol. Raffinose galactohydrolase (EC 3.2.1.22), encoded by WKY_RS02450.

Subsystem: Plant polysaccharide degradation